Path2Models BMID000000141150: Ascorbate and aldarate metabolism
Organism: Candidatus Nitrospira defluvii
3 reactions and 6 genes.
The model assigns no subsystems; reactions are grouped by the KEGG pathway of their KEGG reaction, so a group may be only a fragment of its pathway. Arrows are two-way because the pipeline did not curate directions.

1. 2,5-dioxopentanoate:NADP+ 5-oxidoreductase (MNXR5727_i), EC 1.2.1.-, 1.2.1.26, 1.2.1.3
   H2O + NADP(+) + 2,5-dioxopentanoate <-> 2 H(+) + 2-oxoglutarate + NADPH  (intracellular)
   Genes: NIDE4062

2. UDP-glucose:NAD+ 6-oxidoreductase (MNXR24865_i), EC 1.1.1.22
   H2O + UDP-D-glucose(2-) + 2 NAD(+) <-> 3 H(+) + 2 NADH(2-) + UDP-alpha-D-glucuronate(3-)  (intracellular)
   Genes: NIDE2887 or NIDE4145 or MetaCyc_GI4U_2784_MONOMER or MetaCyc_GI4U_2836_MONOMER or MetaCyc_GI4U_4073_MONOMER

3. D-Glucuronolactone:NAD+ oxidoreductase (MNXR31570_i), EC 1.2.1.3
   3 H(+) + NADH(2-) + D-glucarate <-> D-glucurono-6,3-lactone + 2 H2O + NAD(+)  (intracellular)
   Genes: NIDE4062